Galactose metabolism in an organism or community that the file does not name
Subsystem of FNED7-bin-2_model_KBase_model (celawson87/reverseEcology), a genome-scale metabolic model of an organism or community that the file does not name. It holds 4 reactions and 5 genes.
The model file names no subsystems; reactions are grouped by the subsystem or pathway that their identifiers have in BiGG, VMH, KEGG or MetaCyc, so a group may be only a fragment of its pathway.

reaction | equation | compartment | EC | gene rule | PMID
ATP:D-tagatose-6-phosphate 1-phosphotransferase | ATP + D-Tagatose 6-phosphate <-> ADP + H+ + D-Tagatose 1,6-biphosphate | cytosol_0 | 2.7.1.11, 2.7.1.144, 2.7.1.56 | FNED7-bin-2.genome.CDS.2823 | -
UDPglucose 4-epimerase | UDP-glucose <-> UDP-galactose | cytosol_0 | 5.1.3.2 | FNED7-bin-2.genome.CDS.1564 or FNED7-bin-2.genome.CDS.1565 | -
UTP alpha D galactose 1 phosphate uridylyltransferase | UTP + D-Galactose 1-phosphate <-> PPi + UDP-galactose | cytosol_0 | 2.7.7.10 | FNED7-bin-2.genome.CDS.1932 | -
2 dehydro 3 deoxy D galactonate 6 phosphate D glyceraldehyde 3 phosphate lyase pyruvate forming | 2-Dehydro-3-deoxy-D-galactonate 6-phosphate <-> Pyruvate + Glyceraldehyde3-phosphate | cytosol_0 | 4.1.2.21, 4.1.2.55 | FNED7-bin-2.genome.CDS.2355 | -